AGORA2 Acinetobacter baumannii AC12: Terpenoid backbone biosynthesis
Organism: Acinetobacter baumannii AC12
14 reactions and 8 genes.

1. 1-deoxy-D-xylulose 5-phosphate synthase, EC 4.1.3.37
   Glyceraldehyde 3-phosphate + H+ + Pyruvate → CO2 + 1-deoxy-D-xylulose 5-phosphate  (cytosol)
   Genes: 1198108.3.336.peg
   MetaNetX MNXR55306

2. 1-deoxy-D-xylulose reductoisomerase, reversible, EC 1.1.1.267
   1-deoxy-D-xylulose 5-phosphate + H+ + NADPH ⇌ 2-C-methyl-D-erythritol 4-phosphate + NADP+  (cytosol)
   Genes: Acinetobacter_baumannii_AC12__.RAST.CDS.883
   MetaNetX MNXR1818

3. 2-C-methyl-D-erythritol 4-phosphate cytidylyltransferase, EC 2.7.7.60
   2-C-methyl-D-erythritol 4-phosphate + CTP + H+ → 4-(cytidine 5-diphospho)-2-C-methyl-D-erythritol + Diphosphate  (cytosol)
   Genes: Acinetobacter_baumannii_AC12__.RAST.CDS.973
   MetaNetX MNXR69431

4. 4-(cytidine 5-diphospho)-2-C-methyl-D-erythritol kinase, EC 2.7.1.148
   4-(cytidine 5-diphospho)-2-C-methyl-D-erythritol + ATP → 2-phospho-4-(cytidine 5-diphospho)-2-C-methyl-D-erythritol + ADP + H+  (cytosol)
   Genes: Acinetobacter_baumannii_AC12__.RAST.CDS.2769
   MetaNetX MNXR1102

5. 2-C-methyl-D-erythritol 2,4-cyclodiphosphate synthase, EC 4.6.1.12
   2-phospho-4-(cytidine 5-diphospho)-2-C-methyl-D-erythritol → 2-C-methyl-D-erythritol 2,4-cyclodiphosphate + CMP  (cytosol)
   Genes: Acinetobacter_baumannii_AC12__.RAST.CDS.871
   MetaNetX MNXR3474

6. 2C-methyl-D-erythritol 2,4 cyclodiphosphate dehydratase, EC 1.17.7.1
   2-C-methyl-D-erythritol 2,4-cyclodiphosphate + NADH → 1-hydroxy-2-methyl-2-(E)-butenyl 4-diphosphate + H2O + NAD+  (cytosol)
   Genes: Acinetobacter_baumannii_AC12__.RAST.CDS.2247
   MetaNetX MNXR55700

7. 1-hydroxy-2-methyl-2-(E)-butenyl 4-diphosphate reductase (dmpp), EC 1.17.1.2
   1-hydroxy-2-methyl-2-(E)-butenyl 4-diphosphate + H+ + NADH → Dimethylallyl diphosphate + H2O + NAD+  (cytosol)
   Genes: Acinetobacter_baumannii_AC12__.RAST.CDS.2585
   MetaNetX MNXR68731

8. 4-hydroxy-3-methylbut-2-enyl diphosphate reductase (NADP), reversible, EC 1.17.1.2
   1-hydroxy-2-methyl-2-(E)-butenyl 4-diphosphate + H+ + NADPH ⇌ Dimethylallyl diphosphate + H2O + NADP+  (cytosol)
   Genes: Acinetobacter_baumannii_AC12__.RAST.CDS.2585
   MetaNetX MNXR71767

9. 1-hydroxy-2-methyl-2-(E)-butenyl 4-diphosphate reductase (ipdp), EC 1.17.1.2
   1-hydroxy-2-methyl-2-(E)-butenyl 4-diphosphate + H+ + NADH → H2O + Isopentenyl diphosphate + NAD+  (cytosol)
   Genes: Acinetobacter_baumannii_AC12__.RAST.CDS.2585
   MetaNetX MNXR55660

10. all-trans-Heptaprenyltransferase, EC 2.5.1.90
   all-trans-Heptaprenyl diphosphate + Isopentenyl diphosphate → all-trans-Octaprenyl diphosphate + Diphosphate  (cytosol)
   MetaNetX MNXR74518

11. trans-hexaprenyltranstransferase, EC 2.5.1.30
   all-trans-Hexaprenyl diphosphate + Isopentenyl diphosphate → all-trans-Heptaprenyl diphosphate + Diphosphate  (cytosol)
   MetaNetX MNXR69238

12. Hexaprenyl-pyrophosphate-synthase, EC 2.5.1.83
   Farnesyl diphosphate + 3 Isopentenyl diphosphate → all-trans-Hexaprenyl diphosphate + 3 Diphosphate  (cytosol)
   MetaNetX MNXR57406

13. isopentenyl-diphosphateNAD(P)+ oxidoreductase, EC 1.17.1.2
   1-hydroxy-2-methyl-2-(E)-butenyl 4-diphosphate + H+ + NADPH → H2O + Isopentenyl diphosphate + NADP+  (cytosol)
   Genes: Acinetobacter_baumannii_AC12__.RAST.CDS.2585
   MetaNetX MNXR57060

14. solanesyl-diphosphate:4-hydroxybenzoate nonaprenyltransferase
   4-hydroxybenzoate + all-trans-Nonaprenyl diphosphate; solanesyl diphosphate ⇌ Nonaprenyl-4-hydroxybenzoate + Diphosphate  (cytosol)
   Genes: Acinetobacter_baumannii_AC12__.RAST.CDS.3204